ModelinRefCondition_dscl (SystemsBioinformatics/cbmpy): Pyruvate metabolism
Organism: an organism or community that the file does not name
5 reactions.
The model file names no subsystems; reactions are grouped by the subsystem or pathway that their identifiers have in BiGG, VMH, KEGG or MetaCyc, so a group may be only a fragment of its pathway.

1. D-Lactaldehyde_NAD+ oxidoreductase (glutathione-formylating)
   Nicotinamide adenine dinucleotide + Reduced glutathione + D-Lactaldehyde <=> H+ + Nicotinamide adenine dinucleotide - reduced + (R)-S-Lactoylglutathione  (cytosol)

2. D-lactate dehydrogenase, EC 1.1.1.28
   Nicotinamide adenine dinucleotide + D-Lactate <=> H+ + Nicotinamide adenine dinucleotide - reduced + Pyruvate  (cytosol)

3. acetate kinase, EC 2.7.2.1, 2.7.2.15
   ATP + Acetate <=> ADP + Acetyl phosphate  (cytosol)

4. phosphotransacetylase, EC 2.3.1.8
   Acetyl-CoA + Phosphate <=> Coenzyme A + Acetyl phosphate  (cytosol)

5. acetyl-CoA synthetase, EC 6.2.1.1
   ATP + Coenzyme A + Acetate => Diphosphate + Acetyl-CoA + AMP  (cytosol)